# De Novo Triacylglycerol Biosynthesis TG(14:0/22:4(7Z,10Z,13Z,16Z)/22:0) (SMP0151279, PW152948)

Organism: Bos taurus
Category: Metabolite Pathway / Metabolic
Propagated by homology from SMP0016712

## Summary
A triglyceride (TG, triacylglycerol, TAG, or triacylglyceride) is an ester derived from glycerol and three fatty acids. Triglycerides are the main constituents of body fat in humans and other animals, as well as vegetable fat. They are also present in the blood to enable the bidirectional transference of adipose fat and blood glucose from the liver, and are a major component of human skin oils. (Wikipedia) De novo biosynthesis of triglycerides is also known as the phosphatidic acid pathway, and it is mainly associated with the liver and adipose tissue. All membrane-localized enzymes are coloured dark green in the image. First, dihydroxyacetone phosphate (or glycerone phosphate) from glycolysis is used by the cytosolic enzyme glycerol-3-phosphate dehydrogenase [NAD(+)] to synthesize sn-glycerol 3-phosphate. Second, the mitochondrial outer membrane enzyme glycerol-3-phosphate acyltransferase esterifies an acyl-group to the sn-1 position of sn-glycerol 3-phosphate to form 1-acyl-sn-glycerol 3-phosphate (lysophosphatidic acid or LPA). The next three steps are localized to the endoplasmic reticulum membrane. The enzyme 1-acyl-sn-glycerol-3-phosphate acyltransferase converts LPA into phosphatidic acid (1,2-diacyl-sn-glycerol 3-phosphate) by esterifying an acyl-group to the sn-2 position of the glycerol backbone. Next, magnesium-dependent phosphatidate phosphatase catalyzes the conversion of phosphatidic acid into diacylglycerol. Last, the enzyme diacylglycerol O-acyltransferase synthesizes triacylglycerol from diacylglycerol and a fatty acyl-CoA.

## Proteins
Glycerol-3-phosphate dehydrogenase [NAD(+)], cytoplasmic (GPD1, Q5EA88)

## Metabolites
Adrenoyl-CoA; Coenzyme A; DG(14:0/22:4(7Z,10Z,13Z,16Z)/0:0); Dihydroxyacetone phosphate; Docosanoyl-CoA; Glycerol 3-phosphate; Hydrogen Ion; LysoPA(14:0/0:0); NAD; NADH; PA(14:0/22:4(7Z,10Z,13Z,16Z)); Phosphate; Tetradecanoyl-CoA ; TG(14:0/22:4(7Z,10Z,13Z,16Z)/22:0); Water

## Reactions among these elements
1. Dihydroxyacetone phosphate + NADH => Glycerol 3-phosphate + NAD; catalyst: Glycerol-3-phosphate dehydrogenase [NAD(+)], cytoplasmic (GPD1)
2. Tetradecanoyl-CoA  + Glycerol 3-phosphate => Coenzyme A + LysoPA(14:0/0:0); catalyst: Glycerol-3-phosphate acyltransferase (GNPAT), glycerol-3-phosphate acyltransferase
3. LysoPA(14:0/0:0) + Adrenoyl-CoA => Coenzyme A + PA(14:0/22:4(7Z,10Z,13Z,16Z)); catalyst: 1-Acyl-sn-glycerol-3-phosphate acyltransferase (AGPAT1)
4. PA(14:0/22:4(7Z,10Z,13Z,16Z)) + Water => DG(14:0/22:4(7Z,10Z,13Z,16Z)/0:0) + Phosphate; catalyst: Phosphatidate phosphatase
5. DG(14:0/22:4(7Z,10Z,13Z,16Z)/0:0) + Docosanoyl-CoA => TG(14:0/22:4(7Z,10Z,13Z,16Z)/22:0) + Coenzyme A; catalyst: Diacylglycerol O-acyltransferase

## References
PMID 16305752, PMID 16276094, PMID 11860120, PMID 19393038, PMID 11827942, PMID 12077321